A KEGG organism pathway
Organism: Burkholderia sp. HB1 (Prokaryotes > Bacteria > Betaproteobacteria > Burkholderia)
The steps and any description are KEGG's general ones. This genome's genes are matched to them by orthology.

[Reaction sequence 1]
(1) Pyruvate => (S)-2-Acetolactate. (S)-2-Acetolactate + CO2 <=> 2 Pyruvate (R00226, EC 2.2.1.6). Catalysed by acetolactate synthase I/II/III large subunit: AC233_04640, AC233_05300, AC233_10275, AC233_17590, AC233_20820, AC233_26405, AC233_32585; acetolactate synthase I/III small subunit: AC233_05305.
(2) (S)-2-Acetolactate <=> 3-Hydroxy-3-methyl-2-oxobutanoic acid (R05071, EC 1.1.1.86). Catalysed by ketol-acid reductoisomerase: AC233_05310.
(3) 3-Hydroxy-3-methyl-2-oxobutanoic acid <=> (R)-2,3-Dihydroxy-3-methylbutanoate. (R)-2,3-Dihydroxy-3-methylbutanoate + NADP+ <=> 3-Hydroxy-3-methyl-2-oxobutanoic acid + NADPH + H+ (R04440, EC 1.1.1.86). Catalysed by ketol-acid reductoisomerase: AC233_05310.
- Alternative to steps 2-3: (S)-2-Acetolactate => (R)-2,3-Dihydroxy-3-methylbutanoate. (R)-2,3-Dihydroxy-3-methylbutanoate + NADP+ <=> (S)-2-Acetolactate + NADPH + H+ (R04439, EC 1.1.1.86). Catalysed by ketol-acid reductoisomerase: AC233_05310.
(4) (R)-2,3-Dihydroxy-3-methylbutanoate => 3-Methyl-2-oxobutanoic acid. (R)-2,3-Dihydroxy-3-methylbutanoate <=> 3-Methyl-2-oxobutanoic acid + H2O (R04441, EC 4.2.1.9). Catalysed by dihydroxy-acid dehydratase: AC233_03685, AC233_30350.
(5) 3-Methyl-2-oxobutanoic acid => L-Valine. L-Valine + 2-Oxoglutarate <=> 3-Methyl-2-oxobutanoic acid + L-Glutamate (R01214, EC 2.6.1.42). Catalysed by branched-chain amino acid aminotransferase: AC233_14900.
(6) New starting compound: 2-Oxobutanoate => (S)-2-Aceto-2-hydroxybutanoate. Pyruvate + 2-Oxobutanoate <=> (S)-2-Aceto-2-hydroxybutanoate + CO2 (R08648, EC 2.2.1.6). Catalysed by acetolactate synthase I/II/III large subunit: AC233_04640, AC233_05300, AC233_10275, AC233_17590, AC233_20820, AC233_26405, AC233_32585; acetolactate synthase I/III small subunit: AC233_05305.
(7) (S)-2-Aceto-2-hydroxybutanoate <=> (R)-3-Hydroxy-3-methyl-2-oxopentanoate (R05069, EC 1.1.1.86). Catalysed by ketol-acid reductoisomerase: AC233_05310.
(8) (R)-3-Hydroxy-3-methyl-2-oxopentanoate <=> (R)-2,3-Dihydroxy-3-methylpentanoate. (R)-2,3-Dihydroxy-3-methylpentanoate + NADP+ <=> (R)-3-Hydroxy-3-methyl-2-oxopentanoate + NADPH + H+ (R05068, EC 1.1.1.86). Catalysed by ketol-acid reductoisomerase: AC233_05310.
(9) (R)-2,3-Dihydroxy-3-methylpentanoate => (S)-3-Methyl-2-oxopentanoic acid. (R)-2,3-Dihydroxy-3-methylpentanoate <=> (S)-3-Methyl-2-oxopentanoic acid + H2O (R05070, EC 4.2.1.9). Catalysed by dihydroxy-acid dehydratase: AC233_03685, AC233_30350.
(10) (S)-3-Methyl-2-oxopentanoic acid => L-Isoleucine. L-Isoleucine + 2-Oxoglutarate <=> (S)-3-Methyl-2-oxopentanoic acid + L-Glutamate (R02199, EC 2.6.1.42). Catalysed by branched-chain amino acid aminotransferase: AC233_14900.

[Reaction sequence 2]
(1) 3-Methyl-2-oxobutanoic acid + Acetyl-CoA => alpha-Isopropylmalate. alpha-Isopropylmalate + CoA <=> Acetyl-CoA + 3-Methyl-2-oxobutanoic acid + H2O (R01213, EC 2.3.3.13). Catalysed by 2-isopropylmalate synthase: AC233_05325, AC233_12185.
(2) alpha-Isopropylmalate <=> (2R,3S)-3-Isopropylmalate. alpha-Isopropylmalate <=> 2-Isopropylmaleate + H2O (R03968, EC 4.2.1.33). Catalysed by 3-isopropylmalate/(R)-2-methylmalate dehydratase large subunit: AC233_03095, AC233_12325, AC233_25460; 3-isopropylmalate/(R)-2-methylmalate dehydratase small subunit: AC233_03100, AC233_25450. Then: (2R,3S)-3-Isopropylmalate <=> 2-Isopropylmaleate + H2O (R04001, EC 4.2.1.33). Catalysed by 3-isopropylmalate/(R)-2-methylmalate dehydratase large subunit: AC233_03095, AC233_12325, AC233_25460; 3-isopropylmalate/(R)-2-methylmalate dehydratase small subunit: AC233_03100, AC233_25450.
(3) (2R,3S)-3-Isopropylmalate => 4-Methyl-2-oxopentanoate. (2R,3S)-3-Isopropylmalate + NAD+ <=> (2S)-2-Isopropyl-3-oxosuccinate + NADH + H+ (R04426, EC 1.1.1.85). Catalysed by 3-isopropylmalate dehydrogenase: AC233_25445. Then: 4-Methyl-2-oxopentanoate + CO2 <=> (2S)-2-Isopropyl-3-oxosuccinate (R01652). Non-enzymatic.

[Reaction sequence 3 (genes listed for only part of it)]
(1) Pyruvate => (R)-2-Methylmalate. Reaction R07399. No gene is listed for this step.
(2) (R)-2-Methylmalate => 2-Methylmaleate. (R)-2-Methylmalate <=> 2-Methylmaleate + H2O (R03896, EC 4.2.1.35). Catalysed by 3-isopropylmalate/(R)-2-methylmalate dehydratase large subunit: AC233_03095, AC233_12325, AC233_25460; 3-isopropylmalate/(R)-2-methylmalate dehydratase small subunit: AC233_03100, AC233_25450.
(3) 2-Methylmaleate => D-erythro-3-Methylmalate. 2-Methylmaleate + H2O <=> D-erythro-3-Methylmalate (R03898, EC 4.2.1.35). Catalysed by 3-isopropylmalate/(R)-2-methylmalate dehydratase large subunit: AC233_03095, AC233_12325, AC233_25460; 3-isopropylmalate/(R)-2-methylmalate dehydratase small subunit: AC233_03100, AC233_25450.
(4) D-erythro-3-Methylmalate => 2-Oxobutanoate. 2-Oxobutanoate + CO2 + NADH + H+ <=> D-erythro-3-Methylmalate + NAD+ (R00994, EC 1.1.1.85). Catalysed by 3-isopropylmalate dehydrogenase: AC233_25445.

[Further reactions]
- L-Threonine => 2-Oxobutanoate. L-Threonine <=> 2-Oxobutanoate + Ammonia (R00996, EC 4.3.1.19). Catalysed by threonine dehydratase: AC233_02005, AC233_07700, AC233_08675, eutB (AC233_27910).
- 3-Methyl-2-oxobutanoic acid <=> L-Valine. L-Valine + Pyruvate <=> 3-Methyl-2-oxobutanoic acid + L-Alanine (R01215, EC 2.6.1.66). Catalysed by alanine-synthesizing transaminase: AC233_07375.
- L-Leucine <=> 4-Methyl-2-oxopentanoate. L-Leucine + 2-Oxoglutarate <=> 4-Methyl-2-oxopentanoate + L-Glutamate (R01090, EC 2.6.1.42). Catalysed by branched-chain amino acid aminotransferase: AC233_14900.

The pathway described above: Valine, leucine and isoleucine biosynthesis - Burkholderia sp. HB1
KEGG pathway buq00290
Class: Metabolism > Amino acid metabolism

[Modules complete in this genome]
- Valine/isoleucine biosynthesis, pyruvate => valine / 2-oxobutanoate => isoleucine (M00019)
- Isoleucine biosynthesis, threonine => 2-oxobutanoate => isoleucine (M00570)
- Leucine biosynthesis, 2-oxoisovalerate => 2-oxoisocaproate (M00432)
